A KEGG organism pathway
Organism: Xanthomonas citri pv. citri MN10 (Prokaryotes > Bacteria > other Gammaproteobacteria > Xanthomonas)
Projected from a reference pathway through KEGG orthologs, so not all of it need apply to this organism.

Reactions
L-Glutamate => L-Glutamyl 5-phosphate. ATP + L-Glutamate <=> ADP + L-Glutamyl 5-phosphate (R00239, EC 2.7.2.11). Catalysed by glutamate 5-kinase: J162_02505.
L-Glutamyl 5-phosphate => L-Glutamate 5-semialdehyde. L-Glutamate 5-semialdehyde + Orthophosphate + NADP+ <=> L-Glutamyl 5-phosphate + NADPH + H+ (R03313, EC 1.2.1.41). Catalysed by glutamate-5-semialdehyde dehydrogenase: J162_02504.

Compounds on the reference map, across all species
CoA; L-Glutamate; Malonyl-CoA; L-Proline; Pantetheine; Pantetheine 4'-phosphate; L-Glutamate 5-semialdehyde; L-Glutamyl 5-phosphate; (S)-1-Pyrroline-5-carboxylate; Thienamycin; (5R)-Carbapen-2-em-3-carboxylate; Epithienamycin E; (2S,5S)-trans-Carboxymethylproline; (3S,5S)-Carbapenam-3-carboxylic acid; 8-Dehydroxythienamycin; Northienamycin; PS-5; OA-6129 B1; OA-6129 B2; N-Acetylthienamycin; Epithienamycin F; OA-6129 A; OA-6129 C; MM 4550; Deacetylepithienamycin F; C20818; C20819; 2,3-Dihydrothienamycin; C20821; C20822; C20823; (2R,3R,5R)-2-(S-Pantetheinyl)-carbapenam-3-carboxylate; (2R,3R,5S,6R)-6-(Methyl)-2-(S-pantetheinyl)-carbapenam-3-carboxylate; (2R,3R,5S,6R)-6-(Ethyl)-2-(S-pantetheinyl)-carbapenam-3-carboxylate; C23073

Name of this pathway: Carbapenem biosynthesis - Xanthomonas citri pv. citri MN10
KEGG pathway xcw00332
Class: Metabolism > Biosynthesis of other secondary metabolites

Carbapenems are broad-spectrum beta-lactam antibiotics, which are often considered as the antibiotics of last resort. A naturally occurring carbapenem, thienamycin, was first discovered in Streptomyces cattleya. This diagram shows how a simple carbapenem, carbapenem-3-carboxylate, is synthesized from malonyl-CoA and pyrroline-5-carboxylate. For structurally complex carbapenems, such as thienamycin, olivanic acid, epi-thienamycin and carbapenems of the OA-6129 group, uncertainty remains about the mechanism and timing for the inversion of the C-5 carbapenam bridgehead, the desaturation of the C-2/C-3 bond and the attachment of the C-2 and C-6 side chains.

Related pathways
Arginine and proline metabolism
